Pathway: Metabolic pathways - Stutzerimonas balearica (part 3 of 8)
KEGG pathway pbm01100
Organism: Stutzerimonas balearica (Prokaryotes > Bacteria > other Gammaproteobacteria > Stutzerimonas)
Derived from the reference map by orthology, which does not show that the pathway is active here.

Shikimate pathway, phosphoenolpyruvate + erythrose-4P => chorismate (module M00022, complete in this genome):
6. Shikimate 3-phosphate <=> 5-O-(1-Carboxyvinyl)-3-phosphoshikimate. Phosphoenolpyruvate + Shikimate 3-phosphate <=> Orthophosphate + 5-O-(1-Carboxyvinyl)-3-phosphoshikimate (R03460, EC 2.5.1.19). Catalysed by cyclohexadieny/prephenate dehydrogenase / 3-phosphoshikimate 1-carboxyvinyltransferase: CL52_07885.
7. 5-O-(1-Carboxyvinyl)-3-phosphoshikimate <=> Chorismate. 5-O-(1-Carboxyvinyl)-3-phosphoshikimate <=> Chorismate + Orthophosphate (R01714, EC 4.2.3.5). Catalysed by chorismate synthase: CL52_07950.

Pyridoxal phosphate biosynthesis, erythrose-4P => pyridoxal-P (module M00124, complete in this genome):
1. D-Erythrose 4-phosphate <=> 4-Phospho-D-erythronate. D-Erythrose 4-phosphate + NAD+ + H2O <=> 4-Phospho-D-erythronate + NADH + H+ (R01825, EC 1.2.1.72). Catalysed by D-erythrose 4-phosphate dehydrogenase: gapA (CL52_18815).
2. 4-Phospho-D-erythronate <=> 2-Oxo-3-hydroxy-4-phosphobutanoate. 4-Phospho-D-erythronate + NAD+ <=> 2-Oxo-3-hydroxy-4-phosphobutanoate + NADH + H+ (R04210, EC 1.1.1.290). Catalysed by erythronate-4-phosphate dehydrogenase: CL52_08010.
3. 2-Oxo-3-hydroxy-4-phosphobutanoate <=> O-Phospho-4-hydroxy-L-threonine. O-Phospho-4-hydroxy-L-threonine + 2-Oxoglutarate <=> 2-Oxo-3-hydroxy-4-phosphobutanoate + L-Glutamate (R05085, EC 2.6.1.52). Catalysed by phosphoserine aminotransferase: CL52_07870, CL52_09075.
4. O-Phospho-4-hydroxy-L-threonine <=> 2-Amino-3-oxo-4-phosphonooxybutyrate. O-Phospho-4-hydroxy-L-threonine + NAD+ <=> 2-Amino-3-oxo-4-phosphonooxybutyrate + NADH + H+ (R05681, EC 1.1.1.262). Catalysed by 4-hydroxythreonine-4-phosphate dehydrogenase: CL52_02835.
5. 2-Amino-3-oxo-4-phosphonooxybutyrate <=> 3-Amino-2-oxopropyl phosphate. 2-Amino-3-oxo-4-phosphonooxybutyrate <=> 3-Amino-2-oxopropyl phosphate + CO2 (R07406, EC 1.1.1.262). Catalysed by 4-hydroxythreonine-4-phosphate dehydrogenase: CL52_02835.
6. 3-Amino-2-oxopropyl phosphate <=> Pyridoxine phosphate. 3-Amino-2-oxopropyl phosphate + 1-Deoxy-D-xylulose 5-phosphate <=> Pyridoxine phosphate + Orthophosphate + 2 H2O (R05838, EC 2.6.99.2). Catalysed by pyridoxine 5-phosphate synthase: CL52_15240.
7. Pyridoxine phosphate <=> Pyridoxal phosphate. Pyridoxine phosphate + Oxygen <=> Hydrogen peroxide + Pyridoxal phosphate (R00278, EC 1.4.3.5). Catalysed by pyridoxamine 5'-phosphate oxidase: CL52_13060.

UDP-MurNAc biosynthesis, Fru-6P => UDP-MurNAc (module M00995, complete in this genome):
1. D-Fructose 6-phosphate <=> D-Glucosamine 6-phosphate. L-Glutamine + D-Fructose 6-phosphate <=> L-Glutamate + D-Glucosamine 6-phosphate (R00768, EC 2.6.1.16). Catalysed by glutamine---fructose-6-phosphate transaminase (isomerizing): CL52_20540.
2. D-Glucosamine 6-phosphate <=> alpha-D-Glucosamine 1-phosphate. alpha-D-Glucosamine 1-phosphate <=> D-Glucosamine 6-phosphate (R02060, EC 5.4.2.10). Catalysed by phosphoglucosamine mutase: glmM (CL52_04470).
3. alpha-D-Glucosamine 1-phosphate <=> N-Acetyl-alpha-D-glucosamine 1-phosphate. Acetyl-CoA + alpha-D-Glucosamine 1-phosphate <=> CoA + N-Acetyl-alpha-D-glucosamine 1-phosphate (R05332, EC 2.3.1.157). Catalysed by bifunctional UDP-N-acetylglucosamine pyrophosphorylase / glucosamine-1-phosphate N-acetyltransferase: glmU (CL52_20550).
4. N-Acetyl-alpha-D-glucosamine 1-phosphate <=> UDP-N-acetyl-alpha-D-glucosamine. UTP + N-Acetyl-alpha-D-glucosamine 1-phosphate <=> Diphosphate + UDP-N-acetyl-alpha-D-glucosamine (R00416, EC 2.7.7.23). Catalysed by bifunctional UDP-N-acetylglucosamine pyrophosphorylase / glucosamine-1-phosphate N-acetyltransferase: glmU.
5. UDP-N-acetyl-alpha-D-glucosamine <=> UDP-N-acetyl-3-(1-carboxyvinyl)-D-glucosamine. Phosphoenolpyruvate + UDP-N-acetyl-alpha-D-glucosamine <=> UDP-N-acetyl-3-(1-carboxyvinyl)-D-glucosamine + Orthophosphate (R00660, EC 2.5.1.7). Catalysed by UDP-N-acetylglucosamine 1-carboxyvinyltransferase: CL52_16140.
6. UDP-N-acetyl-3-(1-carboxyvinyl)-D-glucosamine <=> UDP-N-acetylmuramate. UDP-N-acetylmuramate + NAD+ <=> UDP-N-acetyl-3-(1-carboxyvinyl)-D-glucosamine + NADH + H+ (R03191, EC 1.3.1.98). Catalysed by UDP-N-acetylmuramate dehydrogenase: CL52_07260. Alternatively: UDP-N-acetylmuramate + NADP+ <=> UDP-N-acetyl-3-(1-carboxyvinyl)-D-glucosamine + NADPH + H+ (R03192, EC 1.3.1.98). Catalysed by UDP-N-acetylmuramate dehydrogenase: CL52_07260.

Tryptophan biosynthesis, chorismate => tryptophan (module M00023, complete in this genome):
1. Chorismate <=> Anthranilate. Chorismate + Ammonia <=> Anthranilate + Pyruvate + H2O (R00985, EC 4.1.3.27). Catalysed by anthranilate synthase component I: CL52_02880; anthranilate synthase component II: CL52_02885. Alternatively: Chorismate + L-Glutamine <=> Anthranilate + Pyruvate + L-Glutamate (R00986, EC 4.1.3.27). Catalysed by anthranilate synthase component I: CL52_02880; anthranilate synthase component II: CL52_02885.
2. Anthranilate <=> N-(5-Phospho-D-ribosyl)anthranilate. N-(5-Phospho-D-ribosyl)anthranilate + Diphosphate <=> Anthranilate + 5-Phospho-alpha-D-ribose 1-diphosphate (R01073, EC 2.4.2.18). Catalysed by anthranilate phosphoribosyltransferase: trpD (CL52_02890).
3. N-(5-Phospho-D-ribosyl)anthranilate <=> 1-(2-Carboxyphenylamino)-1-deoxy-D-ribulose 5-phosphate (R03509, EC 5.3.1.24). Catalysed by phosphoribosylanthranilate isomerase: CL52_11680.
4. 1-(2-Carboxyphenylamino)-1-deoxy-D-ribulose 5-phosphate <=> Indoleglycerol phosphate. 1-(2-Carboxyphenylamino)-1-deoxy-D-ribulose 5-phosphate <=> Indoleglycerol phosphate + CO2 + H2O (R03508, EC 4.1.1.48). Catalysed by indole-3-glycerol phosphate synthase: trpC (CL52_02895).
5. Indoleglycerol phosphate <=> L-Tryptophan. L-Serine + Indoleglycerol phosphate <=> L-Tryptophan + D-Glyceraldehyde 3-phosphate + H2O (R02722, EC 4.2.1.20). Catalysed by tryptophan synthase alpha chain: trpA (CL52_00245); tryptophan synthase beta chain: CL52_00250, CL52_11950.

Threonine biosynthesis, aspartate => homoserine => threonine (module M00018, complete in this genome):
1. L-Aspartate <=> 4-Phospho-L-aspartate. Reaction R00480 (CL52_06735, CL52_19830), as in step 1 of module M00016.
2. 4-Phospho-L-aspartate <=> L-Aspartate 4-semialdehyde. Reaction R02291 (CL52_11700), as in step 2 of module M00016.
3. L-Aspartate 4-semialdehyde <=> L-Homoserine. L-Homoserine + NAD+ <=> L-Aspartate 4-semialdehyde + NADH + H+ (R01773, EC 1.1.1.3). Catalysed by homoserine dehydrogenase: CL52_15410. Alternatively: L-Homoserine + NADP+ <=> L-Aspartate 4-semialdehyde + NADPH + H+ (R01775, EC 1.1.1.3). Catalysed by homoserine dehydrogenase: CL52_15410.
4. L-Homoserine <=> O-Phospho-L-homoserine. ATP + L-Homoserine <=> ADP + O-Phospho-L-homoserine (R01771, EC 2.7.1.39). Catalysed by phosphoserine / homoserine phosphotransferase: thrH (CL52_08545), CL52_14320; homoserine kinase type II: CL52_20090.
5. O-Phospho-L-homoserine <=> L-Threonine. O-Phospho-L-homoserine + H2O <=> L-Threonine + Orthophosphate (R01466, EC 4.2.3.1). Catalysed by threonine synthase: CL52_15405.

Denitrification, nitrate => nitrogen (module M00529, complete in this genome):
1. Nitrate <=> Nitrite. Nitrite + Acceptor + H2O <=> Nitrate + Reduced acceptor (R00798, EC 1.7.99.-). Catalysed by nitrate reductase / nitrite oxidoreductase, alpha subunit: narZ (CL52_03700); nitrate reductase / nitrite oxidoreductase, beta subunit: narH (CL52_03705); assimilatory nitrate reductase catalytic subunit: CL52_11380; nitrate reductase gamma subunit: CL52_03715; nitrate reductase (cytochrome): CL52_06560; nitrate reductase (cytochrome), electron transfer subunit: CL52_06555.
  Alternative to step 1: Nitrate <=> Nitrite. 2 Ferrocytochrome + Nitrate <=> 2 Ferricytochrome + Nitrite + H2O (R03071, EC 1.9.6.1). Catalysed by nitrate reductase (cytochrome): CL52_06560.
2. Nitrite <=> Nitric oxide. Nitric oxide + H2O + Ferricytochrome c <=> Nitrite + Ferrocytochrome c + H+ (R00783, EC 1.7.2.1). Catalysed by nitrite reductase (NO-forming) / hydroxylamine reductase: CL52_16885. Alternatively: Nitric oxide + H2O + Oxidized azurin <=> Nitrite + Reduced azurin + H+ (R00785, EC 1.7.2.1). Catalysed by nitrite reductase (NO-forming) / hydroxylamine reductase: CL52_16885.
3. Nitric oxide <=> Nitrous oxide. 2 Nitric oxide + 2 Ferrocytochrome c + 2 H+ <=> Nitrous oxide + 2 Ferricytochrome c + H2O (R00294, EC 1.7.2.5). Catalysed by nitric oxide reductase subunit C: CL52_04380, CL52_08825; nitric oxide reductase subunit B: CL52_04385, CL52_08830.
4. Nitrous oxide <=> Nitrogen. Nitrogen + 2 Ferricytochrome c + H2O <=> Nitrous oxide + 2 Ferrocytochrome c + 2 H+ (R02804, EC 1.7.2.4). Catalysed by nitrous-oxide reductase: CL52_16975.

Pyrimidine deoxyribonucleotide biosynthesis, UDP => dTTP (module M00938, complete in this genome):
1. UDP <=> dUDP. Reaction R02018 (CL52_20075, CL52_10900), as in step 7 of module M00053.
2. dUDP <=> dUTP. Reaction R02331 (CL52_06045), as in step 8 of module M00053.
3. dUTP <=> dUMP. dUTP + H2O <=> dUMP + Diphosphate (R02100, EC 3.6.1.23). Catalysed by dUTP diphosphatase: CL52_02175.
4. dUMP <=> dTMP. dUMP + 5,10-Methylenetetrahydrofolate <=> Dihydrofolate + dTMP (R02101, EC 2.1.1.45). Catalysed by thymidylate synthase: CL52_01905.
5. dTMP <=> dTDP. ATP + dTMP <=> ADP + dTDP (R02094, EC 2.7.4.9). Catalysed by dTMP kinase: CL52_07335.
6. dTDP <=> dTTP. ATP + dTDP <=> ADP + dTTP (R02093, EC 2.7.4.6). Catalysed by nucleoside-diphosphate kinase: CL52_06045.

Adenine ribonucleotide degradation, AMP => Urate (module M00958, complete in this genome):
1. AMP <=> IMP. Reaction R00181. No gene is listed for this step.
2. IMP <=> Inosine. IMP + H2O <=> Inosine + Orthophosphate (R01126, EC 3.1.3.5, 3.1.3.-). Catalysed by 5'/3'-nucleotidase: CL52_12840; GMP/IMP 5'-nucleotidase: CL52_19285.
3. From the substrate of step 1: AMP <=> Adenosine. AMP + H2O <=> Adenosine + Orthophosphate (R00183, EC 3.1.3.5). Catalysed by 5'/3'-nucleotidase: CL52_12840.
4. Adenosine <=> Inosine. Adenosine + H2O <=> Inosine + Ammonia (R01560, EC 3.5.4.4). Catalysed by purine-nucleoside/S-methyl-5'-thioadenosine phosphorylase / adenosine deaminase: CL52_03530.
5. Inosine <=> Hypoxanthine. Inosine + Orthophosphate <=> Hypoxanthine + alpha-D-Ribose 1-phosphate (R01863, EC 2.4.2.1). Catalysed by purine-nucleoside/S-methyl-5'-thioadenosine phosphorylase / adenosine deaminase: CL52_03530; purine/pyrimidine-nucleoside phosphorylase: CL52_08245.
6. Hypoxanthine <=> Xanthine. Hypoxanthine + NAD+ + H2O <=> Xanthine + NADH + H+ (R01768, EC 1.17.1.4). Catalysed by xanthine dehydrogenase YagR molybdenum-binding subunit: CL52_03925; xanthine dehydrogenase YagS FAD-binding subunit: CL52_03920; xanthine dehydrogenase small subunit: CL52_05595; xanthine dehydrogenase large subunit: CL52_05590; xanthine dehydrogenase YagT iron-sulfur-binding subunit: CL52_03915.
7. Xanthine <=> Urate. Xanthine + NAD+ + H2O <=> Urate + NADH + H+ (R02103, EC 1.17.1.4). Catalysed by xanthine dehydrogenase YagR molybdenum-binding subunit: CL52_03925; xanthine dehydrogenase YagS FAD-binding subunit: CL52_03920; xanthine dehydrogenase small subunit: CL52_05595; xanthine dehydrogenase large subunit: CL52_05590; xanthine dehydrogenase YagT iron-sulfur-binding subunit: CL52_03915.

Guanine ribonucleotide biosynthesis, IMP => GDP,GTP (module M00050, complete in this genome):
1. IMP <=> Xanthosine 5'-phosphate. IMP + NAD+ + H2O <=> Xanthosine 5'-phosphate + NADH + H+ (R01130, EC 1.1.1.205). Catalysed by IMP dehydrogenase: CL52_06170.
2. Xanthosine 5'-phosphate <=> GMP. ATP + Xanthosine 5'-phosphate + Ammonia <=> AMP + Diphosphate + GMP (R01230, EC 6.3.5.2). Catalysed by GMP synthase (glutamine-hydrolysing): guaA (CL52_06175). Alternatively: ATP + Xanthosine 5'-phosphate + L-Glutamine + H2O <=> AMP + Diphosphate + GMP + L-Glutamate (R01231, EC 6.3.5.2). Catalysed by GMP synthase (glutamine-hydrolysing): guaA.
3. GMP <=> GDP. ATP + GMP <=> ADP + GDP (R00332, EC 2.7.4.8). Catalysed by guanylate kinase: CL52_02125.
4. GDP <=> GTP. ATP + GDP <=> ADP + GTP (R00330, EC 2.7.4.6). Catalysed by nucleoside-diphosphate kinase: CL52_06045.

Pyrimidine ribonucleotide biosynthesis, UMP => UDP/UTP,CDP/CTP (module M00052, complete in this genome):
1. UMP <=> UDP. ATP + UMP <=> ADP + UDP (R00158, EC 2.7.4.22). Catalysed by uridylate kinase: CL52_12995.
2. UDP <=> UTP. ATP + UDP <=> ADP + UTP (R00156, EC 2.7.4.6). Catalysed by nucleoside-diphosphate kinase: CL52_06045.
3. UTP <=> CTP. ATP + UTP + Ammonia <=> ADP + Orthophosphate + CTP (R00571, EC 6.3.4.2). Catalysed by CTP synthase: pyrG (CL52_12910). Alternatively: ATP + UTP + L-Glutamine + H2O <=> ADP + Orthophosphate + CTP + L-Glutamate (R00573, EC 6.3.4.2). Catalysed by CTP synthase: pyrG.
4. CTP <=> CDP. ATP + CDP <=> ADP + CTP (R00570, EC 2.7.4.6). Catalysed by nucleoside-diphosphate kinase: CL52_06045.

Ectoine biosynthesis, aspartate => ectoine (module M00033, complete in this genome):
1. L-Aspartate <=> 4-Phospho-L-aspartate. Reaction R00480 (CL52_06735, CL52_19830), as in step 1 of module M00016.
2. 4-Phospho-L-aspartate <=> L-Aspartate 4-semialdehyde. Reaction R02291 (CL52_11700), as in step 2 of module M00016.
3. L-Aspartate 4-semialdehyde <=> L-2,4-Diaminobutanoate. L-Glutamate + L-Aspartate 4-semialdehyde <=> 2-Oxoglutarate + L-2,4-Diaminobutanoate (R06977, EC 2.6.1.76). Catalysed by diaminobutyrate-2-oxoglutarate transaminase: CL52_19815.
4. L-2,4-Diaminobutanoate <=> N(gamma)-Acetyldiaminobutyrate. L-2,4-Diaminobutanoate + Acetyl-CoA <=> N(gamma)-Acetyldiaminobutyrate + CoA (R06978, EC 2.3.1.178). Catalysed by L-2,4-diaminobutyric acid acetyltransferase: CL52_19810.
5. N(gamma)-Acetyldiaminobutyrate <=> Ectoine. N(gamma)-Acetyldiaminobutyrate <=> H2O + Ectoine (R06979, EC 4.2.1.108). Catalysed by L-ectoine synthase: CL52_19820.

Tyrosine degradation, tyrosine => homogentisate (module M00044, complete in this genome):
1. L-Tyrosine <=> 3-(4-Hydroxyphenyl)pyruvate. L-Tyrosine + 2-Oxoglutarate <=> 3-(4-Hydroxyphenyl)pyruvate + L-Glutamate (R00734, EC 2.6.1.1, 2.6.1.57, 2.6.1.9). Catalysed by aspartate aminotransferase: CL52_17040; histidinol-phosphate aminotransferase: CL52_07880, CL52_16125; aromatic-amino-acid transaminase: CL52_13505.
2. 3-(4-Hydroxyphenyl)pyruvate <=> Homogentisate. 3-(4-Hydroxyphenyl)pyruvate + Oxygen <=> Homogentisate + CO2 (R02521, EC 1.13.11.27). Catalysed by 4-hydroxyphenylpyruvate dioxygenase: CL52_17100.
3. Homogentisate <=> 4-Maleylacetoacetate. Homogentisate + Oxygen <=> 4-Maleylacetoacetate (R02519, EC 1.13.11.5). Catalysed by homogentisate 1,2-dioxygenase: CL52_17095.
4. 4-Maleylacetoacetate <=> 4-Fumarylacetoacetate (R03181, EC 5.2.1.2). Catalysed by maleylacetoacetate isomerase: CL52_17085.
5. 4-Fumarylacetoacetate <=> Acetoacetate + Fumarate. Acetoacetate + Fumarate <=> 4-Fumarylacetoacetate + H2O (R01364, EC 3.7.1.2). Catalysed by fumarylacetoacetate (FAA) hydrolase: CL52_17090.

NAD biosynthesis, aspartate => quinolinate => NAD (module M00115, complete in this genome):
1. L-Aspartate <=> Iminoaspartate. L-Aspartate + Oxygen <=> Iminoaspartate + Hydrogen peroxide (R00481, EC 1.4.3.16). Catalysed by L-aspartate oxidase: CL52_15295.
2. Iminoaspartate <=> Quinolinate. Quinolinate + 2 H2O + Orthophosphate <=> Iminoaspartate + Glycerone phosphate (R04292, EC 2.5.1.72). Catalysed by quinolinate synthase: CL52_13775.
3. Quinolinate <=> Nicotinate D-ribonucleotide. Nicotinate D-ribonucleotide + Diphosphate + CO2 <=> Quinolinate + 5-Phospho-alpha-D-ribose 1-diphosphate (R03348, EC 2.4.2.19). Catalysed by nicotinate-nucleotide pyrophosphorylase (carboxylating): CL52_03570.
4. Nicotinate D-ribonucleotide <=> Deamino-NAD+. ATP + Nicotinate D-ribonucleotide <=> Diphosphate + Deamino-NAD+ (R03005, EC 2.7.7.18). Catalysed by nicotinate-nucleotide adenylyltransferase: CL52_18215.
5. Deamino-NAD+ <=> NAD+. ATP + Deamino-NAD+ + Ammonia <=> AMP + Diphosphate + NAD+ (R00189, EC 6.3.1.5). Catalysed by NAD+ synthase: nadE (CL52_08075).

Pantothenate biosynthesis, valine/L-aspartate => pantothenate (module M00119, complete in this genome):
1. L-Valine <=> 3-Methyl-2-oxobutanoic acid. Reaction R01214 (CL52_18500), as in step 5 of module M00019.
2. 3-Methyl-2-oxobutanoic acid <=> 2-Dehydropantoate. 5,10-Methylenetetrahydrofolate + 3-Methyl-2-oxobutanoic acid + H2O <=> Tetrahydrofolate + 2-Dehydropantoate (R01226, EC 2.1.2.11). Catalysed by 3-methyl-2-oxobutanoate hydroxymethyltransferase: panB (CL52_04570).
3. 2-Dehydropantoate <=> (R)-Pantoate. (R)-Pantoate + NADP+ <=> 2-Dehydropantoate + NADPH + H+ (R02472, EC 1.1.1.169). Catalysed by 2-dehydropantoate 2-reductase: CL52_05270, CL52_08530.
4. New starting compound: L-Aspartate <=> beta-Alanine. L-Aspartate <=> beta-Alanine + CO2 (R00489, EC 4.1.1.11). Catalysed by aspartate 1-decarboxylase: CL52_04560.
5. (R)-Pantoate + beta-Alanine <=> Pantothenate. ATP + (R)-Pantoate + beta-Alanine <=> AMP + Diphosphate + Pantothenate (R02473, EC 6.3.2.1). Catalysed by pantoate--beta-alanine ligase: CL52_04565.

Pentose phosphate pathway, non-oxidative phase, fructose-6P => ribose-5P (module M00007, complete in this genome):
1. D-Fructose 6-phosphate + D-Glyceraldehyde 3-phosphate <=> D-Erythrose 4-phosphate + D-Xylulose 5-phosphate (R01067, EC 2.2.1.1). Catalysed by transketolase: CL52_18820.
2. D-Erythrose 4-phosphate + D-Fructose 6-phosphate <=> Sedoheptulose 7-phosphate + D-Glyceraldehyde 3-phosphate. Sedoheptulose 7-phosphate + D-Glyceraldehyde 3-phosphate <=> D-Erythrose 4-phosphate + D-Fructose 6-phosphate (R08575, EC 2.2.1.2). Catalysed by transaldolase: CL52_10630.
3. Sedoheptulose 7-phosphate + D-Glyceraldehyde 3-phosphate <=> D-Ribose 5-phosphate + D-Xylulose 5-phosphate (R01641, EC 2.2.1.1). Catalysed by transketolase: CL52_18820.
4. D-Xylulose 5-phosphate <=> D-Ribulose 5-phosphate. D-Ribulose 5-phosphate <=> D-Xylulose 5-phosphate (R01529, EC 5.1.3.1). Catalysed by ribulose-phosphate 3-epimerase: CL52_02870.
5. D-Ribulose 5-phosphate <=> D-Ribose 5-phosphate. D-Ribose 5-phosphate <=> D-Ribulose 5-phosphate (R01056, EC 5.3.1.6). Catalysed by ribose 5-phosphate isomerase A: CL52_01860.

Coenzyme A biosynthesis, pantothenate => CoA (module M00120, complete in this genome):
1. Pantothenate <=> D-4'-Phosphopantothenate. ATP + Pantothenate <=> ADP + D-4'-Phosphopantothenate (R03018, EC 2.7.1.33). Catalysed by type III pantothenate kinase: CL52_17790.
2. D-4'-Phosphopantothenate <=> (R)-4'-Phosphopantothenoyl-L-cysteine. CTP + D-4'-Phosphopantothenate + L-Cysteine <=> CMP + Diphosphate + (R)-4'-Phosphopantothenoyl-L-cysteine (R04231, EC 6.3.2.5). Catalysed by phosphopantothenoylcysteine decarboxylase / phosphopantothenate---cysteine ligase: CL52_02180.
3. (R)-4'-Phosphopantothenoyl-L-cysteine <=> Pantetheine 4'-phosphate. (R)-4'-Phosphopantothenoyl-L-cysteine <=> Pantetheine 4'-phosphate + CO2 (R03269, EC 4.1.1.36). Catalysed by phosphopantothenoylcysteine decarboxylase / phosphopantothenate---cysteine ligase: CL52_02180.
4. Pantetheine 4'-phosphate <=> Dephospho-CoA. ATP + Pantetheine 4'-phosphate <=> Diphosphate + Dephospho-CoA (R03035, EC 2.7.7.3). Catalysed by pantetheine-phosphate adenylyltransferase: CL52_19215.
5. Dephospho-CoA <=> CoA. ATP + Dephospho-CoA <=> ADP + CoA (R00130, EC 2.7.1.24). Catalysed by dephospho-CoA kinase: CL52_16075.

Biotin biosynthesis, pimeloyl-ACP/CoA => biotin (module M00123, complete in this genome):
1. Pimeloyl-[acyl-carrier protein] <=> 8-Amino-7-oxononanoate. Pimeloyl-[acyl-carrier protein] + L-Alanine <=> 8-Amino-7-oxononanoate + Acyl-carrier protein + CO2 (R10124, EC 2.3.1.47). Catalysed by 8-amino-7-oxononanoate synthase: CL52_18570.
2. New starting compound: Pimeloyl-CoA <=> 8-Amino-7-oxononanoate. Pimeloyl-CoA + L-Alanine <=> 8-Amino-7-oxononanoate + CoA + CO2 (R03210, EC 2.3.1.47). Catalysed by 8-amino-7-oxononanoate synthase: CL52_18570.
3. 8-Amino-7-oxononanoate <=> 7,8-Diaminononanoate. S-Adenosyl-L-methionine + 8-Amino-7-oxononanoate <=> S-Adenosyl-4-methylthio-2-oxobutanoate + 7,8-Diaminononanoate (R03231, EC 2.6.1.62). Catalysed by adenosylmethionine---8-amino-7-oxononanoate aminotransferase: CL52_18945.
4. 7,8-Diaminononanoate <=> Dethiobiotin. ATP + 7,8-Diaminononanoate + CO2 <=> ADP + Orthophosphate + Dethiobiotin (R03182, EC 6.3.3.3). Catalysed by dethiobiotin synthetase: CL52_18555.
5. Dethiobiotin <=> Biotin. Dethiobiotin + Sulfur donor + 2 S-Adenosyl-L-methionine + 2 e- + 2 H+ <=> Biotin + 2 L-Methionine + 2 5'-Deoxyadenosine (R01078, EC 2.8.1.6). Catalysed by biotin synthase: CL52_18575.

Molybdenum cofactor biosynthesis, GTP => molybdenum cofactor (module M00880, complete in this genome):
1. GTP <=> (8S)-3',8-Cyclo-7,8-dihydroguanosine 5'-triphosphate. GTP + S-Adenosyl-L-methionine + Reduced acceptor <=> (8S)-3',8-Cyclo-7,8-dihydroguanosine 5'-triphosphate + 5'-Deoxyadenosine + L-Methionine + Acceptor (R09394, EC 4.1.99.22). Catalysed by GTP 3',8-cyclase: CL52_03725, CL52_08200.
2. (8S)-3',8-Cyclo-7,8-dihydroguanosine 5'-triphosphate <=> Precursor Z. (8S)-3',8-Cyclo-7,8-dihydroguanosine 5'-triphosphate + H2O <=> Precursor Z + Diphosphate (R11372, EC 4.6.1.17). Catalysed by cyclic pyranopterin monophosphate synthase: moaC (CL52_15550).
3. Precursor Z <=> Molybdopterin. Precursor Z + 2 Thiocarboxy-[sulfur-carrier protein] <=> Molybdopterin + 2 Sulfur-carrier protein (R09395, EC 2.8.1.12). Catalysed by molybdopterin synthase catalytic subunit: CL52_15540.
4. Molybdopterin <=> Adenylated molybdopterin. ATP + Molybdopterin <=> Diphosphate + Adenylated molybdopterin (R09726, EC 2.7.7.75). Catalysed by molybdopterin adenylyltransferase: CL52_03730.
5. Adenylated molybdopterin <=> Molybdoenzyme molybdenum cofactor. Adenylated molybdopterin + Molybdate <=> Molybdoenzyme molybdenum cofactor + AMP + H2O (R09735, EC 2.10.1.1). Catalysed by molybdopterin molybdotransferase: CL52_03735.

Adenine ribonucleotide biosynthesis, IMP => ADP,ATP (module M00049, complete in this genome):
1. IMP <=> N6-(1,2-Dicarboxyethyl)-AMP. GTP + IMP + L-Aspartate <=> GDP + Orthophosphate + N6-(1,2-Dicarboxyethyl)-AMP (R01135, EC 6.3.4.4). Catalysed by adenylosuccinate synthase: CL52_03420.
2. N6-(1,2-Dicarboxyethyl)-AMP <=> AMP. N6-(1,2-Dicarboxyethyl)-AMP <=> Fumarate + AMP (R01083, EC 4.3.2.2). Catalysed by adenylosuccinate lyase: CL52_10290.
3. AMP <=> ADP. ATP + AMP <=> 2 ADP (R00127, EC 2.7.4.3). Catalysed by adenylate kinase: CL52_06300.
4. ADP <=> ATP. ATP + NDP <=> ADP + Nucleoside triphosphate (R00331, EC 2.7.4.6). Catalysed by nucleoside-diphosphate kinase: CL52_06045.

CMP-KDO biosynthesis, ribulose-5P => CMP-KDO (module M00063, complete in this genome):
1. D-Ribulose 5-phosphate <=> D-Arabinose 5-phosphate. D-Arabinose 5-phosphate <=> D-Ribulose 5-phosphate (R01530, EC 5.3.1.13). Catalysed by arabinose-5-phosphate isomerase: CL52_16180.
2. D-Arabinose 5-phosphate <=> 3-Deoxy-D-manno-octulosonate 8-phosphate. 3-Deoxy-D-manno-octulosonate 8-phosphate + Orthophosphate <=> Phosphoenolpyruvate + D-Arabinose 5-phosphate + H2O (R03254, EC 2.5.1.55). Catalysed by 2-dehydro-3-deoxyphosphooctonate aldolase (KDO 8-P synthase): CL52_12905.
3. 3-Deoxy-D-manno-octulosonate 8-phosphate <=> 3-Deoxy-D-manno-octulosonate. 3-Deoxy-D-manno-octulosonate 8-phosphate + H2O <=> 3-Deoxy-D-manno-octulosonate + Orthophosphate (R03350, EC 3.1.3.45). Catalysed by 3-deoxy-D-manno-octulosonate 8-phosphate phosphatase (KDO 8-P phosphatase): CL52_16185.
4. 3-Deoxy-D-manno-octulosonate <=> CMP-3-deoxy-D-manno-octulosonate. CTP + 3-Deoxy-D-manno-octulosonate <=> Diphosphate + CMP-3-deoxy-D-manno-octulosonate (R03351, EC 2.7.7.38). Catalysed by 3-deoxy-manno-octulosonate cytidylyltransferase (CMP-KDO synthetase): CL52_07250.

Entner-Doudoroff pathway, glucose-6P => glyceraldehyde-3P + pyruvate (module M00008, complete in this genome):
1. beta-D-Glucose 6-phosphate <=> D-Glucono-1,5-lactone 6-phosphate. beta-D-Glucose 6-phosphate + NADP+ <=> D-Glucono-1,5-lactone 6-phosphate + NADPH + H+ (R02736, EC 1.1.1.363, 1.1.1.49). Catalysed by glucose-6-phosphate 1-dehydrogenase: CL52_07790, CL52_16840, CL52_19805.
2. D-Glucono-1,5-lactone 6-phosphate <=> 6-Phospho-D-gluconate. D-Glucono-1,5-lactone 6-phosphate + H2O <=> 6-Phospho-D-gluconate (R02035, EC 3.1.1.31). Catalysed by 6-phosphogluconolactonase: CL52_07795, CL52_16835; 6-phosphogluconolactonase: CL52_00330.
3. 6-Phospho-D-gluconate <=> 2-Dehydro-3-deoxy-6-phospho-D-gluconate. 6-Phospho-D-gluconate <=> 2-Dehydro-3-deoxy-6-phospho-D-gluconate + H2O (R02036, EC 4.2.1.12). Catalysed by phosphogluconate dehydratase: CL52_07745.
4. 2-Dehydro-3-deoxy-6-phospho-D-gluconate <=> D-Glyceraldehyde 3-phosphate + Pyruvate (R05605, EC 4.1.2.14). Catalysed by 2-dehydro-3-deoxyphosphogluconate aldolase / (4S)-4-hydroxy-2-oxoglutarate aldolase: CL52_07800, CL52_16830.

Glycine cleavage system (module M00621, complete in this genome):
1. Glycine + Lipoylprotein <=> [Protein]-S8-aminomethyldihydrolipoyllysine + CO2 (R03425, EC 1.4.4.2). Catalysed by glycine cleavage system P protein (glycine dehydrogenase): CL52_01270.
2. [Protein]-S8-aminomethyldihydrolipoyllysine + Tetrahydrofolate <=> Dihydrolipoylprotein + 5,10-Methylenetetrahydrofolate + Ammonia (R04125, EC 2.1.2.10). Catalysed by glycine cleavage system T protein (aminomethyltransferase): CL52_01260.
3. Dihydrolipoylprotein <=> Lipoylprotein. Dihydrolipoylprotein + NAD+ <=> Lipoylprotein + NADH + H+ (R03815, EC 1.8.1.4). Catalysed by dihydrolipoyl dehydrogenase: CL52_08290.
4. From the substrate of step 2: Glycine + Tetrahydrofolate <=> Ammonia + 5,10-Methylenetetrahydrofolate. Glycine + Tetrahydrofolate + NAD+ <=> 5,10-Methylenetetrahydrofolate + Ammonia + CO2 + NADH + H+ (R01221, EC 1.4.1.27). Catalysed by glycine cleavage system P protein (glycine dehydrogenase): CL52_01270; dihydrolipoyl dehydrogenase: CL52_08290; glycine cleavage system T protein (aminomethyltransferase): CL52_01260; glycine cleavage system H protein: CL52_00720, CL52_01265.

Dissimilatory nitrate reduction, nitrate => ammonia (module M00530, complete in this genome):
1. Nitrate <=> Nitrite. Reaction R00798 (narZ, narH, CL52_11380, CL52_03715, CL52_06560, CL52_06555), as in step 1 of module M00529. Alternatively: Nitrate + Hydroquinone <=> Nitrite + Quinone + H2O (R09497, EC 1.7.5.1). Catalysed by nitrate reductase / nitrite oxidoreductase, alpha subunit: narZ; nitrate reductase / nitrite oxidoreductase, beta subunit: narH; nitrate reductase gamma subunit: CL52_03715. Alternatively: Reaction R03071 (CL52_06560), as in the alternative to step 1 of module M00529.
2. Nitrite <=> Ammonia. Ammonia + 3 NAD+ + 2 H2O <=> Nitrite + 3 NADH + 3 H+ (R00787, EC 1.7.1.15, 1.7.1.4). Catalysed by nitrite reductase (NADH) large subunit: CL52_09970; nitrite reductase (NADH) small subunit: CL52_09975; nitrite reductase [NAD(P)H] large subunit: CL52_11375.

Catechol ortho-cleavage, catechol => 3-oxoadipate (module M00568, complete in this genome):
1. Catechol <=> cis,cis-Muconate. Catechol + Oxygen <=> cis,cis-Muconate (R00817, EC 1.13.11.1). Catalysed by catechol 1,2-dioxygenase: CL52_07450.
2. cis,cis-Muconate <=> (S)-5-Oxo-2,5-dihydrofuran-2-acetate (R06989, EC 5.5.1.1). Catalysed by muconate cycloisomerase: CL52_07440.
3. (S)-5-Oxo-2,5-dihydrofuran-2-acetate <=> 2-Oxo-2,3-dihydrofuran-5-acetate (R06990, EC 5.3.3.4). Catalysed by muconolactone D-isomerase: CL52_07445.
4. 2-Oxo-2,3-dihydrofuran-5-acetate <=> 3-Oxoadipate. 2-Oxo-2,3-dihydrofuran-5-acetate + H2O <=> 3-Oxoadipate (R02991, EC 3.1.1.24). Catalysed by 3-oxoadipate enol-lactonase: CL52_07405.

Leucine biosynthesis, 2-oxoisovalerate => 2-oxoisocaproate (module M00432, complete in this genome):
1. 3-Methyl-2-oxobutanoic acid + Acetyl-CoA <=> alpha-Isopropylmalate. alpha-Isopropylmalate + CoA <=> Acetyl-CoA + 3-Methyl-2-oxobutanoic acid + H2O (R01213, EC 2.3.3.13). Catalysed by 2-isopropylmalate synthase: CL52_04850, CL52_06130.
2. alpha-Isopropylmalate => (2R,3S)-3-Isopropylmalate. alpha-Isopropylmalate <=> 2-Isopropylmaleate + H2O (R03968, EC 4.2.1.33). Catalysed by 3-isopropylmalate/(R)-2-methylmalate dehydratase large subunit: CL52_11715; 3-isopropylmalate/(R)-2-methylmalate dehydratase small subunit: CL52_11710. Then: (2R,3S)-3-Isopropylmalate <=> 2-Isopropylmaleate + H2O (R04001, EC 4.2.1.33). Catalysed by 3-isopropylmalate/(R)-2-methylmalate dehydratase large subunit: CL52_11715; 3-isopropylmalate/(R)-2-methylmalate dehydratase small subunit: CL52_11710.
3. (2R,3S)-3-Isopropylmalate <=> 4-Methyl-2-oxopentanoate. (2R,3S)-3-Isopropylmalate + NAD+ <=> (2S)-2-Isopropyl-3-oxosuccinate + NADH + H+ (R04426, EC 1.1.1.85). Catalysed by 3-isopropylmalate dehydrogenase: CL52_11705. Then: 4-Methyl-2-oxopentanoate + CO2 <=> (2S)-2-Isopropyl-3-oxosuccinate (R01652). Non-enzymatic.

dTDP-L-Rha biosynthesis, Glc-1P => dTDP-L-Rha (module M00793, complete in this genome):
1. D-Glucose 1-phosphate <=> dTDP-glucose. dTTP + D-Glucose 1-phosphate <=> Diphosphate + dTDP-glucose (R02328, EC 2.7.7.24). Catalysed by glucose-1-phosphate thymidylyltransferase: CL52_20170.
2. dTDP-glucose <=> dTDP-4-oxo-6-deoxy-D-glucose. dTDP-glucose <=> dTDP-4-oxo-6-deoxy-D-glucose + H2O (R06513, EC 4.2.1.46). Catalysed by dTDP-glucose 4,6-dehydratase: CL52_20165.
3. dTDP-4-oxo-6-deoxy-D-glucose <=> dTDP-4-dehydro-beta-L-rhamnose (R06514, EC 5.1.3.13). Catalysed by dTDP-4-dehydrorhamnose 3,5-epimerase: CL52_20175.
4. dTDP-4-dehydro-beta-L-rhamnose <=> dTDP-L-rhamnose. dTDP-L-rhamnose + NADP+ <=> dTDP-4-dehydro-beta-L-rhamnose + NADPH + H+ (R02777, EC 1.1.1.133). Catalysed by dTDP-4-dehydrorhamnose reductase: CL52_04620, CL52_17540, CL52_20180.

Lipoic acid biosynthesis, plants and bacteria, octanoyl-ACP => dihydrolipoyl-E2/H (module M00881, complete in this genome):
1. Octanoyl-[acp] <=> [Lipoyl-carrier protein E2]-N6-octanoyl-L-lysine. Octanoyl-[acp] + Lipoyl-carrier protein E2 <=> [Lipoyl-carrier protein E2]-N6-octanoyl-L-lysine + Acyl-carrier protein (R12427, EC 2.3.1.181). Catalysed by lipoyl(octanoyl) transferase: CL52_18170.
2. [Lipoyl-carrier protein E2]-N6-octanoyl-L-lysine <=> Enzyme N6-(dihydrolipoyl)lysine. [Lipoyl-carrier protein E2]-N6-octanoyl-L-lysine + [Fe-S] cluster scaffold protein carrying a [4Fe-4S]2+ cluster + 2 S-Adenosyl-L-methionine + 2 Reduced [2Fe-2S] ferredoxin + 8 H+ <=> Enzyme N6-(dihydrolipoyl)lysine + [Fe-S] cluster scaffold protein + 2 Hydrogen sulfide + 4 Fe2+ + 2 L-Methionine + 2 5'-Deoxyadenosine + 2 Oxidized [2Fe-2S] ferredoxin (R12423, EC 2.8.1.8). Catalysed by lipoyl synthase: CL52_18165.
3. From the substrate of step 1: Octanoyl-[acp] <=> [Glycine cleavage system H]-N6-octanoyl-L-lysine. Octanoyl-[acp] + Glycine cleavage system H <=> [Glycine cleavage system H]-N6-octanoyl-L-lysine + Acyl-carrier protein (R12428, EC 2.3.1.181). Catalysed by lipoyl(octanoyl) transferase: CL52_18170.
4. [Glycine cleavage system H]-N6-octanoyl-L-lysine <=> Dihydrolipoylprotein. [Glycine cleavage system H]-N6-octanoyl-L-lysine + [Fe-S] cluster scaffold protein carrying a [4Fe-4S]2+ cluster + 2 S-Adenosyl-L-methionine + 2 Reduced [2Fe-2S] ferredoxin + 8 H+ <=> Dihydrolipoylprotein + [Fe-S] cluster scaffold protein + 2 Hydrogen sulfide + 4 Fe2+ + 2 L-Methionine + 2 5'-Deoxyadenosine + 2 Oxidized [2Fe-2S] ferredoxin (R12424, EC 2.8.1.8). Catalysed by lipoyl synthase: CL52_18165.

Guanine ribonucleotide degradation, GMP => Urate (module M00959, complete in this genome):
1. GMP <=> Guanosine. GMP + H2O <=> Guanosine + Orthophosphate (R01227, EC 3.1.3.5, 3.1.3.-). Catalysed by 5'/3'-nucleotidase: CL52_12840; GMP/IMP 5'-nucleotidase: CL52_19285.
2. Guanosine <=> Guanine. Guanosine + Orthophosphate <=> Guanine + alpha-D-Ribose 1-phosphate (R02147, EC 2.4.2.1). Catalysed by purine-nucleoside/S-methyl-5'-thioadenosine phosphorylase / adenosine deaminase: CL52_03530; purine/pyrimidine-nucleoside phosphorylase: CL52_08245.
3. Guanine <=> Xanthine. Guanine + H2O <=> Xanthine + Ammonia (R01676, EC 3.5.4.3). Catalysed by guanine deaminase: CL52_05580.
4. Xanthine <=> Urate. Reaction R02103 (CL52_03925, CL52_03920, CL52_05595, CL52_05590, CL52_03915), as in step 7 of module M00958.

UDP-MurNAc biosynthesis, anhMurNAc => UDP-MurNAc (module M00996, complete in this genome):
1. 1,6-Anhydro-N-acetyl-beta-muramate <=> N-Acetylmuramic acid 6-phosphate. ATP + 1,6-Anhydro-N-acetyl-beta-muramate + H2O <=> ADP + N-Acetylmuramic acid 6-phosphate (R12755, EC 2.7.1.170). Catalysed by anhydro-N-acetylmuramic acid kinase: CL52_17840.
